SRR22360827_bin.14 (ParkinsonLab/Chicken_microbiome): methylglyoxal degradation III
Organism: an organism or community that the file does not name
26 reactions and 1 gene.
The model file names no subsystems; reactions are grouped by the subsystem or pathway that their identifiers have in BiGG, VMH, KEGG or MetaCyc, so a group may be only a fragment of its pathway.

1. Glycerol:NAD+ oxidoreductase, EC 1.1.1.21, 1.1.1.139
   NAD + Glycerol ⇌ H+ + NADH + D-Glyceraldehyde  (cytosol)
   Genes: k141_139554_2301_3074
   KEGG R01036; MetaNetX MNXR95709

2. Glycerol:NADP+ oxidoreductase, EC 1.1.1.21, 1.1.1.139
   Glycerol + NADP ⇌ H+ + D-Glyceraldehyde + NADPH  (cytosol)
   Genes: k141_139554_2301_3074
   KEGG R01041; MetaNetX MNXR95711

3. Xylitol:NADP+ oxidoreductase, EC 1.1.1.21, 1.1.1.139
   NADP + Xylitol ⇌ H+ + NADPH + Xylose  (cytosol)
   Genes: k141_139554_2301_3074
   KEGG R01431; MetaNetX MNXR105261

4. L-Arabitol:NAD+ 1-oxidoreductase, EC 1.1.1.21, 1.1.1.139
   NAD + L-Lyxitol ⇌ H+ + NADH + L-Arabinose  (cytosol)
   Genes: k141_139554_2301_3074
   KEGG R01758; MetaNetX MNXR107157

5. L-Arabitol:NADP+ 1-oxidoreductase, EC 1.1.1.21, 1.1.1.139
   NADP + L-Lyxitol ⇌ H+ + NADPH + L-Arabinose  (cytosol)
   Genes: k141_139554_2301_3074
   KEGG R01759; MetaNetX MNXR107158

6. D-Glucitol:NADP+ 1-oxidoreductase, EC 1.1.1.21, 1.1.1.139
   NADP + Sorbitol ⇌ H+ + NADPH + D-Glucose  (cytosol)
   Genes: k141_139554_2301_3074

7. Propane-1,2-diol:NAD+ 1-oxidoreductase, EC 1.1.1.21, 1.1.1.139
   NADP + 1,2-Propanediol ⇌ H+ + NADPH + Lactaldehyde  (cytosol)
   Genes: k141_139554_2301_3074
   KEGG R02259, R02577; MetaNetX MNXR107414

8. Lactaldehyde:NAD+ 1-oxidoreductase, EC 1.1.1.21, 1.1.1.139
   NAD + Lactaldehyde ⇌ H+ + NADH + 2-Oxopropanal  (cytosol)
   Genes: k141_139554_2301_3074
   KEGG R02531, R10715; MetaNetX MNXR95715

9. (R)-Lactaldehyde:NAD+ oxidoreductase, EC 1.1.1.21, 1.1.1.139
   NAD + D-Lactaldehyde ⇌ H+ + NADH + 2-Oxopropanal  (cytosol)
   Genes: k141_139554_2301_3074
   KEGG R02527; MetaNetX MNXR101008

10. Lactaldehyde:NAD+ 1-oxidoreductase, EC 1.1.1.21, 1.1.1.139
   NAD + L-Lactaldehyde ⇌ H+ + NADH + 2-Oxopropanal  (cytosol)
   Genes: k141_139554_2301_3074

11. Alditol:NAD+ 1-oxidoreductase, EC 1.1.1.21, 1.1.1.139
   NAD + Alditol ⇌ H+ + NADH + Aldose  (cytosol)
   Genes: k141_139554_2301_3074
   KEGG R02819; MetaNetX MNXR107749

12. Alditol:NADP+ 1-oxidoreductase, EC 1.1.1.21, 1.1.1.139
   NADP + Alditol ⇌ H+ + NADPH + Aldose  (cytosol)
   Genes: k141_139554_2301_3074
   KEGG R02820; MetaNetX MNXR107750

13. galactitol:NAD+ 1-oxidoreductase, EC 1.1.1.21, 1.1.1.139
   H+ + NADH + Galactose ⇌ NAD + Dulcose  (cytosol)
   Genes: k141_139554_2301_3074
   KEGG R01093; MetaNetX MNXR106821

14. galactitol:NADP+ 1-oxidoreductase, EC 1.1.1.21, 1.1.1.139
   H+ + NADPH + Galactose ⇌ NADP + Dulcose  (cytosol)
   Genes: k141_139554_2301_3074
   KEGG R01095; MetaNetX MNXR100003

15. galactitol:NAD+ 1-oxidoreductase, EC 1.1.1.21, 1.1.1.139
   H+ + NADH + beta D-Galactose ⇌ NAD + Dulcose  (cytosol)
   Genes: k141_139554_2301_3074

16. galactitol:NAD+ 1-oxidoreductase, EC 1.1.1.21, 1.1.1.139
   H+ + NADH + alpha-D-Galactose ⇌ NAD + Dulcose  (cytosol)
   Genes: k141_139554_2301_3074

17. galactitol:NADP+ 1-oxidoreductase, EC 1.1.1.21, 1.1.1.139
   H+ + NADPH + beta D-Galactose ⇌ NADP + Dulcose  (cytosol)
   Genes: k141_139554_2301_3074

18. galactitol:NADP+ 1-oxidoreductase, EC 1.1.1.21, 1.1.1.139
   H+ + NADPH + alpha-D-Galactose ⇌ NADP + Dulcose  (cytosol)
   Genes: k141_139554_2301_3074

19. xylitol:NADP+ oxidoreductase, EC 1.1.1.21, 1.1.1.139
   NADP + Xylitol ⇌ H+ + NADPH + alpha-D-Xylose  (cytosol)
   Genes: k141_139554_2301_3074

20. xylitol:NADP+ oxidoreductase, EC 1.1.1.21, 1.1.1.139
   NADP + Xylitol ⇌ H+ + NADPH + beta-D-Xylose  (cytosol)
   Genes: k141_139554_2301_3074

21. L-Arabitol:NAD+ 1-oxidoreductase, EC 1.1.1.21, 1.1.1.139
   NAD + L-Lyxitol ⇌ H+ + NADH + beta-L-Arabinose  (cytosol)
   Genes: k141_139554_2301_3074

22. L-Arabitol:NADP+ 1-oxidoreductase, EC 1.1.1.21, 1.1.1.139
   NADP + L-Lyxitol ⇌ H+ + NADPH + beta-L-Arabinose  (cytosol)
   Genes: k141_139554_2301_3074

23. L-Arabitol:NAD+ 1-oxidoreductase, EC 1.1.1.21, 1.1.1.139
   NAD + L-Lyxitol ⇌ H+ + NADH + alpha-L-Arabinose  (cytosol)
   Genes: k141_139554_2301_3074

24. L-Arabitol:NADP+ 1-oxidoreductase, EC 1.1.1.21, 1.1.1.139
   NADP + L-Lyxitol ⇌ H+ + NADPH + alpha-L-Arabinose  (cytosol)
   Genes: k141_139554_2301_3074

25. Propane-1,2-diol:NAD+ 1-oxidoreductase, EC 1.1.1.21, 1.1.1.139
   NADP + (2S)-propane-1,2-diol ⇌ H+ + NADPH + L-Lactaldehyde  (cytosol)
   Genes: k141_139554_2301_3074

26. Propane-1,2-diol:NAD+ 1-oxidoreductase, EC 1.1.1.21, 1.1.1.139
   NADP + (R)-1,2-Propanediol ⇌ H+ + NADPH + D-Lactaldehyde  (cytosol)
   Genes: k141_139554_2301_3074